One subsystem of C_acetobutylicum (DriesClose/Validation-PaRMMoSaHN), a genome-scale metabolic model of an organism or community that the file does not name: 8 reactions and 2 genes.

reaction | equation | compartment | EC | gene rule | PMID
3alpha-Hydroxy-5beta-cholanate:NAD+ oxidoreductase | NAD + Lithocholate <=> H+ + NADH + 3-Oxo-5beta-cholanate | cytosol | 1.1.1.52 | BCPNCO_18240 | -
3beta-hydroxycholanate 3-dehydrogenase (NAD+) forming isoLCA | NAD + Isolithocholate <=> H+ + NADH + 3-Oxo-5beta-cholanate | cytosol | 1.1.1.391 | BCPNCO_13360 or BCPNCO_18240 | -
3,7,12-trioxo-5beta-cholanate dehydrogenase | NAD + Cholate <=> H+ + NADH + (5beta,7alpha,12alpha)-7,12-dihydroxy-3-oxocholan-24-oate | cytosol | 1.1.1.52 | BCPNCO_18240 | -
3beta-hydroxysteroid dehydrogenase | H+ + NADH + (5beta,7alpha,12alpha)-7,12-dihydroxy-3-oxocholan-24-oate <=> NAD + (3beta,5beta,7alpha,12alpha)-3,7,12-trihydroxycholan-24-oate | cytosol | 1.1.1.391 | BCPNCO_13360 or BCPNCO_18240 | -
3beta-hydroxycholanate 3-dehydrogenase (NAD+) forming isoDCA | NAD + 3beta,12alpha-dihydroxy-5beta-cholan-24-oate <=> H+ + NADH + (5beta,12alpha)-12-hydroxy-3-oxocholan-24-oate | cytosol | 1.1.1.391 | BCPNCO_13360 or BCPNCO_18240 | -
3alpha-hydroxycholanate dehydrogenase (NAD+) utilizing DCA | NAD + Deoxycholate <=> H+ + NADH + (5beta,12alpha)-12-hydroxy-3-oxocholan-24-oate | cytosol | 1.1.1.52 | BCPNCO_18240 | -
3-alpha hydroxysteroid dehydrogenase, NAD+ dependent | NAD [cytosol] + Cholate [extracellular space] <=> H+ [cytosol] + NADH [cytosol] + (5beta,7alpha,12alpha)-7,12-dihydroxy-3-oxocholan-24-oate [extracellular space] | several | 1.1.1.52 | BCPNCO_18240 | -
3-beta hydroxysteroid dehydrogenase, NAD+ dependent | H+ [cytosol] + NADH [cytosol] + (5beta,7alpha,12alpha)-7,12-dihydroxy-3-oxocholan-24-oate [extracellular space] <=> NAD [cytosol] + (3beta,5beta,7alpha,12alpha)-3,7,12-trihydroxycholan-24-oate [extracellular space] | several | 1.1.1.391 | BCPNCO_13360 or BCPNCO_18240 | -

Subsystem: iso-bile acids biosynthesis I